Transport, periplasmatic in Salmonella enterica subsp enterica serovar Typhi str ST0208 (part 2 of 2)
Subsystem of AGORA2 Salmonella enterica subsp enterica serovar Typhi str ST0208, a genome-scale metabolic model of Salmonella enterica subsp enterica serovar Typhi str ST0208, version 2.01. It holds 435 reactions.

- Glycerol 3-phosphate [periplasm] + H+ [periplasm] -> Glycerol 3-phosphate [cytosol] + H+ [cytosol]. glycerol-3-phosphate transport in via proton symport irreversible, periplasmatic, no gene assigned.
- Gly-Cys [extracellular space] <-> Gly-Cys [periplasm]. Gly-Cys diffusion extracellular to periplasm, no gene assigned.
- ATP [cytosol] + Gly-Cys [periplasm] + H2O [cytosol] -> ADP [cytosol] + Gly-Cys [cytosol] + H+ [cytosol] + phosphate [cytosol]. Gly-Cys ABC transporter, periplasmatic, no gene assigned.
- Glycerol [extracellular space] <-> Glycerol [periplasm]. Glycerol diffusion extracellular to periplasm, no gene assigned.
- Glycerol [cytosol] <-> Glycerol [periplasm]. Glycerol Transport via Channel, periplasmatic, no gene assigned.
- Glycyl-L-glutamine [extracellular space] <-> Glycyl-L-glutamine [periplasm]. Glycyl-L-glutamine diffusion extracellular to periplasm, no gene assigned.
- ATP [cytosol] + Glycyl-L-glutamine [periplasm] + H2O [cytosol] -> ADP [cytosol] + Glycyl-L-glutamine [cytosol] + H+ [cytosol] + phosphate [cytosol]. Glycyl-L-glutamine transport via ABC system, periplasmatic, no gene assigned.
- Glycyl-L-glutamate [extracellular space] <-> Glycyl-L-glutamate [periplasm]. Glycyl-L-glutamate diffusion extracellular to periplasm, no gene assigned.
- ATP [cytosol] + Glycyl-L-glutamate [periplasm] + H2O [cytosol] -> ADP [cytosol] + Glycyl-L-glutamate [cytosol] + H+ [cytosol] + phosphate [cytosol]. Glycyl-L-glutamate transport via ABC system, periplasmatic, no gene assigned.
- Glycylleucine [extracellular space] <-> Glycylleucine [periplasm]. Glycylleucine diffusion extracellular to periplasm, no gene assigned.
- Glycylleucine [periplasm] + H+ [periplasm] -> Glycylleucine [cytosol] + H+ [cytosol]. Transport of Glycylleucine by the Apical Pept1 Amino Acid Transporters, periplasmatic, no gene assigned.
- Glycyl-L-methionine [extracellular space] <-> Glycyl-L-methionine [periplasm]. Glycyl-L-methionine diffusion extracellular to periplasm, no gene assigned.
- ATP [cytosol] + Glycyl-L-methionine [periplasm] + H2O [cytosol] -> ADP [cytosol] + Glycyl-L-methionine [cytosol] + H+ [cytosol] + phosphate [cytosol]. Glycyl-L-methionine transport via ABC system, periplasmatic, no gene assigned.
- Glycylphenylalanine [extracellular space] <-> Glycylphenylalanine [periplasm]. Glycylphenylalanine diffusion extracellular to periplasm, no gene assigned.
- ATP [cytosol] + Glycylphenylalanine [periplasm] + H2O [cytosol] -> ADP [cytosol] + Glycylphenylalanine [cytosol] + H+ [cytosol] + phosphate [cytosol]. Glycyl-L-phenylalanine transport via ABC system, periplasmatic, no gene assigned.
- Glycylproline [extracellular space] <-> Glycylproline [periplasm]. Glycylproline diffusion extracellular to periplasm, no gene assigned.
- ATP [cytosol] + Glycylproline [periplasm] + H2O [cytosol] -> ADP [cytosol] + Glycylproline [cytosol] + H+ [cytosol] + phosphate [cytosol]. Glycyl-L-proline transport via ABC system, periplasmatic, no gene assigned.
- Glycyl-L-tyrosine [extracellular space] <-> Glycyl-L-tyrosine [periplasm]. Glycyl-L-tyrosine diffusion extracellular to periplasm, no gene assigned.
- ATP [cytosol] + Glycyl-L-tyrosine [periplasm] + H2O [cytosol] -> ADP [cytosol] + Glycyl-L-tyrosine [cytosol] + H+ [cytosol] + phosphate [cytosol]. Glycyl-L-tyrosine transport via ABC system, periplasmatic, no gene assigned.
- Glycine [extracellular space] <-> Glycine [periplasm]. Glycine diffusion extracellular to periplasm, no gene assigned.
- Glycine [periplasm] + H+ [periplasm] <-> Glycine [cytosol] + H+ [cytosol]. Glycine Reversible Transport via Proton Symport, periplasmatic, no gene assigned.
- Guanosine [extracellular space] <-> Guanosine [periplasm]. Guanosine diffusion extracellular to periplasm, no gene assigned.
- Guanosine [periplasm] + H+ [periplasm] <-> Guanosine [cytosol] + H+ [cytosol]. Guanosine Transport in via Proton Symport Reversible, periplasmatic, no gene assigned.
- H2O [extracellular space] <-> H2O [periplasm]. Water diffusion extracellular to periplasm, no gene assigned.
- H2O [periplasm] <-> H2O [cytosol]. H2O Transport via Diffusion, periplasmatic, no gene assigned.
- Hydrogen sulfide [extracellular space] <-> Hydrogen sulfide [periplasm]. Hydrogen sulfide diffusion extracellular to periplasm, no gene assigned.
- Hydrogen sulfide [periplasm] <-> Hydrogen sulfide [cytosol]. h2s transport (diffusion), periplasmatic, no gene assigned.
- Hexadecanoate (n-C16:0) [extracellular space] <-> Hexadecanoate (n-C16:0) [periplasm]. Hexadecanoate (n-C16:0) diffusion extracellular to periplasm, no gene assigned.
- H+ [periplasm] + Hexadecanoate (n-C16:0) [periplasm] -> H+ [cytosol] + Hexadecanoate (n-C16:0) [cytosol]. Hexadecanoate transport via proton symport, periplasmatic, no gene assigned.
- ATP [cytosol] + H2O [cytosol] + Hg2+ [cytosol] -> ADP [cytosol] + H+ [cytosol] + Hg2+ [periplasm] + phosphate [cytosol]. Mercury (Hg+2) ABC transporter, periplasmatic, no gene assigned.
- Hg2+ [extracellular space] <-> Hg2+ [periplasm]. Hg2+ diffusion extracellular to periplasm, no gene assigned.
- L-histidine [extracellular space] <-> L-histidine [periplasm]. L-histidine diffusion extracellular to periplasm, no gene assigned.
- L-histidine [cytosol] <-> L-histidine [periplasm]. Transport of L-Histidine by Y+ Transporter, periplasmatic, no gene assigned.
- ATP [cytosol] + H2O [cytosol] + L-histidine [periplasm] -> ADP [cytosol] + H+ [cytosol] + L-histidine [cytosol] + phosphate [cytosol]. L-histidine transport via ABC system, periplasmatic (EC 3.6.3.21), no gene assigned.
- H+ [periplasm] + L-histidine [periplasm] -> H+ [cytosol] + L-histidine [cytosol]. L histidine transport in via proton symport, periplasmatic, no gene assigned.
- Hypoxanthine [extracellular space] <-> Hypoxanthine [periplasm]. Hypoxanthine diffusion extracellular to periplasm, no gene assigned.
- Hypoxanthine [periplasm] -> Hypoxanthine [cytosol]. Hypoxanthine transport irreversible, periplasmatic, no gene assigned.
- H+ [extracellular space] <-> H+ [periplasm]. proton diffusion extracellular to periplasm, no gene assigned.
- L-Idonate [extracellular space] <-> L-Idonate [periplasm]. L-Idonate diffusion extracellular to periplasm, no gene assigned.
- H+ [periplasm] + L-Idonate [periplasm] <-> H+ [cytosol] + L-Idonate [cytosol]. L-idonate transport via proton symport, reversible, periplasmatic (EC 3.6.3), no gene assigned.
- L-isoleucine [extracellular space] <-> L-isoleucine [periplasm]. L-isoleucine diffusion extracellular to periplasm, no gene assigned.
- ATP [cytosol] + H2O [cytosol] + L-isoleucine [periplasm] -> ADP [cytosol] + H+ [cytosol] + L-isoleucine [cytosol] + phosphate [cytosol]. L-isoleucine transport via ABC system, periplasmatic, no gene assigned.
- H+ [periplasm] + L-isoleucine [periplasm] <-> H+ [cytosol] + L-isoleucine [cytosol]. L-isoleucine reversible transport via proton symport, periplasmatic, no gene assigned.
- Inosine [extracellular space] <-> Inosine [periplasm]. Inosine diffusion extracellular to periplasm, no gene assigned.
- H+ [periplasm] + Inosine [periplasm] <-> H+ [cytosol] + Inosine [cytosol]. Inosine Transport in via Proton Symport, Reversible, periplasmatic, no gene assigned.
- Isoniazid [extracellular space] <-> Isoniazid [periplasm]. Isoniazid diffusion extracellular to periplasm, no gene assigned.
- Isoniazid [periplasm] <-> Isoniazid [cytosol]. Isoniazid permease, periplasmatic, no gene assigned.
- potassium [extracellular space] <-> potassium [periplasm]. potassium diffusion extracellular to periplasm, no gene assigned.
- potassium [periplasm] <-> potassium [cytosol]. potassium transport via uniport reversible (facilitated diffusion), periplasmatic, no gene assigned.
- H+ [periplasm] + potassium [cytosol] -> H+ [cytosol] + potassium [periplasm]. potassium proton antiporter irreversible, periplasmatic, no gene assigned.
- D-lactate [extracellular space] <-> D-lactate [periplasm]. D-lactate diffusion extracellular to periplasm, no gene assigned.
- H+ [periplasm] + D-lactate [periplasm] <-> H+ [cytosol] + D-lactate [cytosol]. D-Lactate Transport via Proton Symport, periplasmatic, no gene assigned.
- L-lactate [extracellular space] <-> L-lactate [periplasm]. L-lactate diffusion extracellular to periplasm, no gene assigned.
- H+ [periplasm] + L-lactate [periplasm] <-> H+ [cytosol] + L-lactate [cytosol]. L-Lactate Reversible Transport via Proton Symport, periplasmatic, no gene assigned.
- L-leucine [extracellular space] <-> L-leucine [periplasm]. L-leucine diffusion extracellular to periplasm, no gene assigned.
- ATP [cytosol] + H2O [cytosol] + L-leucine [periplasm] -> ADP [cytosol] + H+ [cytosol] + L-leucine [cytosol] + phosphate [cytosol]. L-leucine transport via ABC system, periplasmatic, no gene assigned.
- H+ [periplasm] + L-leucine [periplasm] <-> H+ [cytosol] + L-leucine [cytosol]. L-leucine reversible transport via proton symport, periplasmatic, no gene assigned.
- Glycodeoxycholic Acid [extracellular space] <-> Glycodeoxycholic Acid [periplasm]. Glycodeoxycholic Acid diffusion extracellular to periplasm, no gene assigned.
- Maltohexaose [extracellular space] <-> Maltohexaose [periplasm]. Maltohexaose diffusion extracellular to periplasm, no gene assigned.
- ATP [cytosol] + H2O [cytosol] + Maltohexaose [periplasm] -> ADP [cytosol] + H+ [cytosol] + Maltohexaose [cytosol] + phosphate [cytosol]. maltohexaose transport via ABC system, periplasmatic, no gene assigned.
- maltotriose [extracellular space] <-> maltotriose [periplasm]. maltotriose diffusion extracellular to periplasm, no gene assigned.
- ATP [cytosol] + H2O [cytosol] + maltotriose [periplasm] -> ADP [cytosol] + H+ [cytosol] + maltotriose [cytosol] + phosphate [cytosol]. Maltotriose transport via ABC system, periplasmatic (EC 3.6.3), no gene assigned.
- Maltose [extracellular space] <-> Maltose [periplasm]. Maltose diffusion extracellular to periplasm, no gene assigned.
- ATP [cytosol] + H2O [cytosol] + Maltose [periplasm] -> ADP [cytosol] + H+ [cytosol] + Maltose [cytosol] + phosphate [cytosol]. maltose transport via ABC system, periplasmatic (EC 3.6.3.19), no gene assigned.
- Maltose [periplasm] + Phosphoenolpyruvate [cytosol] -> Maltose 6-phosphate [cytosol] + Pyruvate [cytosol]. maltose transport via PEP:Pyr PTS, periplasmatic, no gene assigned.
- L-malate [extracellular space] <-> L-malate [periplasm]. (S)-malate(2-) diffusion extracellular to periplasm, no gene assigned.
- L-malate [periplasm] + Sodium [periplasm] <-> L-malate [cytosol] + Sodium [cytosol]. na1[c]/malate symporter, periplasmatic, no gene assigned.
- H+ [periplasm] + L-malate [periplasm] <-> H+ [cytosol] + L-malate [cytosol]. L-malate reversible transport via proton symport, periplasmatic, no gene assigned.
- 2 H+ [periplasm] + L-malate [periplasm] -> 2 H+ [cytosol] + L-malate [cytosol]. Malate transport via proton symport (2 H), periplasmatic, no gene assigned.
- D-Mannose 6-phosphate [extracellular space] <-> D-Mannose 6-phosphate [periplasm]. D-Mannose 6-phosphate diffusion extracellular to periplasm, no gene assigned.
- D-Mannose 6-phosphate [periplasm] + 2 phosphate [cytosol] -> D-Mannose 6-phosphate [cytosol] + 2 phosphate [periplasm]. Mannose-6-phosphate transport via phosphate antiport, periplasmatic, no gene assigned.
- mannotriose (beta-1,4) [extracellular space] <-> mannotriose (beta-1,4) [periplasm]. mannotriose (beta-1,4) diffusion extracellular to periplasm, no gene assigned.
- ATP [cytosol] + H2O [cytosol] + mannotriose (beta-1,4) [periplasm] -> ADP [cytosol] + H+ [cytosol] + mannotriose (beta-1,4) [cytosol] + phosphate [cytosol]. mannotriose transport via ABC transporter, periplasmatic, no gene assigned.
- D-Mannose [extracellular space] <-> D-Mannose [periplasm]. D-Mannose diffusion extracellular to periplasm, no gene assigned.
- ATP [cytosol] + H2O [cytosol] + D-Mannose [periplasm] -> ADP [cytosol] + H+ [cytosol] + D-Mannose [cytosol] + phosphate [cytosol]. mannose transport via ABC transporter, periplasmatic, no gene assigned.
- D-Mannose [periplasm] + Phosphoenolpyruvate [cytosol] -> D-Mannose 6-phosphate [cytosol] + Pyruvate [cytosol]. D-mannose transport via PEP:Pyr PTS, periplasmatic, no gene assigned.
- Melibiose [extracellular space] <-> Melibiose [periplasm]. Melibiose diffusion extracellular to periplasm, no gene assigned.
- ATP [cytosol] + H2O [cytosol] + Melibiose [periplasm] -> ADP [cytosol] + H+ [cytosol] + Melibiose [cytosol] + phosphate [cytosol]. melibiose transport via ABC system (import), periplasmatic, no gene assigned.
- H+ [periplasm] + Melibiose [periplasm] <-> H+ [cytosol] + Melibiose [cytosol]. Melibiose transport in via symport, reversible, periplasmatic, no gene assigned.
- methanol [extracellular space] <-> methanol [periplasm]. methanol diffusion extracellular to periplasm, no gene assigned.
- methanol [periplasm] <-> methanol [cytosol]. Methanol Diffusion, periplasmatic, no gene assigned.
- L-methionyl-L-alanine [extracellular space] <-> L-methionyl-L-alanine [periplasm]. L-methionyl-L-alanine diffusion extracellular to periplasm, no gene assigned.
- ATP [cytosol] + H2O [cytosol] + L-methionyl-L-alanine [periplasm] -> ADP [cytosol] + H+ [cytosol] + L-methionyl-L-alanine [cytosol] + phosphate [cytosol]. L-methionyl-L-alanine transport via ABC system, periplasmatic, no gene assigned.
- L-methionine-R-sulfoxide [extracellular space] <-> L-methionine-R-sulfoxide [periplasm]. L-methionine-R-sulfoxide diffusion extracellular to periplasm, no gene assigned.
- ATP [cytosol] + H2O [cytosol] + L-methionine-R-sulfoxide [periplasm] -> ADP [cytosol] + H+ [cytosol] + L-methionine-R-sulfoxide [cytosol] + phosphate [cytosol]. L-methionine R-oxide transport via ABC system, periplasmatic, no gene assigned.
- L-Methionine Sulfoxide [extracellular space] <-> L-Methionine Sulfoxide [periplasm]. L-Methionine Sulfoxide diffusion extracellular to periplasm, no gene assigned.
- ATP [cytosol] + H2O [cytosol] + L-Methionine Sulfoxide [periplasm] -> ADP [cytosol] + H+ [cytosol] + L-Methionine Sulfoxide [cytosol] + phosphate [cytosol]. L-methionine S-oxide transport via ABC system, periplasmatic, no gene assigned.
- D-Methionine [extracellular space] <-> D-Methionine [periplasm]. D-Methionine diffusion extracellular to periplasm, no gene assigned.
- ATP [cytosol] + H2O [cytosol] + D-Methionine [periplasm] -> ADP [cytosol] + H+ [cytosol] + D-Methionine [cytosol] + phosphate [cytosol]. D-methionine transport via ABC system, periplasmatic, no gene assigned.
- L-methionine [extracellular space] <-> L-methionine [periplasm]. L-methionine diffusion extracellular to periplasm, no gene assigned.
- ATP [cytosol] + H2O [cytosol] + L-methionine [periplasm] -> ADP [cytosol] + H+ [cytosol] + L-methionine [cytosol] + phosphate [cytosol]. L-methionine transport via ABC system, periplasmatic, no gene assigned.
- magnesium [extracellular space] <-> magnesium [periplasm]. magnesium diffusion extracellular to periplasm, no gene assigned.
- ATP [cytosol] + H2O [cytosol] + magnesium [periplasm] -> ADP [cytosol] + H+ [cytosol] + magnesium [cytosol] + phosphate [cytosol]. magnesium transport via ABC system, periplasmatic, no gene assigned.
- magnesium [cytosol] <-> magnesium [periplasm]. magnesium transport in/out via permease (no H+), periplasmatic, no gene assigned.
- Menaquinone 8 [cytosol] <-> Menaquinone 8 [periplasm]. Menaquinone Secretion/ Uptake (Menaquinone 8), periplasmatic, no gene assigned.
- Menaquinone 8 [extracellular space] <-> Menaquinone 8 [periplasm]. Menaquinone 8 diffusion extracellular to periplasm, no gene assigned.
- Mn2+ [extracellular space] <-> Mn2+ [periplasm]. Mn2+ diffusion extracellular to periplasm, no gene assigned.
- ATP [cytosol] + H2O [cytosol] + Mn2+ [periplasm] -> ADP [cytosol] + H+ [cytosol] + Mn2+ [cytosol] + phosphate [cytosol]. manganese transport via ABC system, periplasmatic, no gene assigned.
- H+ [periplasm] + Mn2+ [periplasm] -> H+ [cytosol] + Mn2+ [cytosol]. manganese transport in via proton symport, periplasmatic, no gene assigned.
- D-Mannitol [extracellular space] <-> D-Mannitol [periplasm]. D-Mannitol diffusion extracellular to periplasm, no gene assigned.
- D-Mannitol [periplasm] + Phosphoenolpyruvate [cytosol] -> D-Mannitol 1-phosphate [cytosol] + Pyruvate [cytosol]. mannitol transport via PEP:Pyr PTS, periplasmatic, no gene assigned.
- Sodium [extracellular space] <-> Sodium [periplasm]. Sodium diffusion extracellular to periplasm, no gene assigned.
- H+ [periplasm] + Sodium [cytosol] -> H+ [cytosol] + Sodium [periplasm]. sodium transport out via proton antiport, periplasmatic, no gene assigned.
- Nitrosochloramphenicol [extracellular space] <-> Nitrosochloramphenicol [periplasm]. Nitrosochloramphenicol diffusion extracellular to periplasm, no gene assigned.
- Ammonium [periplasm] <-> Ammonium [cytosol]. Transport of Ammonium ion, periplasmatic, no gene assigned.
- Ammonium [extracellular space] <-> Ammonium [periplasm]. Ammonium diffusion extracellular to periplasm, no gene assigned.
- nickel [extracellular space] <-> nickel [periplasm]. nickel diffusion extracellular to periplasm, no gene assigned.
- ATP [cytosol] + H2O [cytosol] + nickel [periplasm] -> ADP [cytosol] + H+ [cytosol] + nickel [cytosol] + phosphate [cytosol]. nickel transport via ABC system, periplasmatic, no gene assigned.
- NMN [extracellular space] <-> NMN [periplasm]. NMN diffusion extracellular to periplasm, no gene assigned.
- NMN [periplasm] -> NMN [cytosol]. NMN permease, periplasmatic, no gene assigned.
- Nitrite [extracellular space] <-> Nitrite [periplasm]. Nitrite diffusion extracellular to periplasm, no gene assigned.
- H+ [periplasm] + Nitrite [periplasm] -> H+ [cytosol] + Nitrite [cytosol]. nitrite transport in via proton symport, irreversible, periplasmatic, no gene assigned.
- Nitrite [cytosol] + Nitrate [periplasm] -> Nitrite [periplasm] + Nitrate [cytosol]. nitrate transport in via nitrite antiport, periplasmatic, no gene assigned.
- Nitrate [extracellular space] <-> Nitrate [periplasm]. Nitrate diffusion extracellular to periplasm, no gene assigned.
- H+ [periplasm] + Nitrate [periplasm] -> H+ [cytosol] + Nitrate [cytosol]. nitrate transport in via proton symport, periplasmatic, no gene assigned.
- Nitrazepam, Benzalin, Neozepam [extracellular space] <-> Nitrazepam, Benzalin, Neozepam [periplasm]. Nitrazepam, Benzalin, Neozepam diffusion extracellular to periplasm, no gene assigned.
- O2 [periplasm] -> O2 [cytosol]. O2 transport in via diffusion, periplasmatic, no gene assigned.
- O2 [extracellular space] <-> O2 [periplasm]. O2 diffusion extracellular to periplasm, no gene assigned.
- Oxaloacetate [extracellular space] <-> Oxaloacetate [periplasm]. Oxaloacetate diffusion extracellular to periplasm (EC 5.3.2.2), no gene assigned.
- H+ [periplasm] + Oxaloacetate [periplasm] <-> H+ [cytosol] + Oxaloacetate [cytosol]. Oxaloacetate transport in via proton symport reversible, periplasmatic, no gene assigned.
- octadecanoate (n-C18:0) [extracellular space] <-> octadecanoate (n-C18:0) [periplasm]. octadecanoate (n-C18:0) diffusion extracellular to periplasm, no gene assigned.
- H+ [periplasm] + octadecanoate (n-C18:0) [periplasm] -> H+ [cytosol] + octadecanoate (n-C18:0) [cytosol]. Octadecanoate transport via proton symport, periplasmatic, no gene assigned.
- oxalate(2-) [cytosol] -> oxalate(2-) [periplasm]. Oxalate secretion by diffusion, periplasmatic, no gene assigned.
- oxalate(2-) [extracellular space] <-> oxalate(2-) [periplasm]. oxalate(2-) diffusion extracellular to periplasm, no gene assigned.
- Lead [extracellular space] <-> Lead [periplasm]. Lead diffusion extracellular to periplasm, no gene assigned.
- ATP [cytosol] + H2O [cytosol] + Lead [cytosol] -> ADP [cytosol] + H+ [cytosol] + Lead [periplasm] + phosphate [cytosol]. Lead (Pb+2) ABC transporter, periplasmatic, no gene assigned.
- p-Cresol [extracellular space] <-> p-Cresol [periplasm]. p-Cresol diffusion extracellular to periplasm, no gene assigned.
- H+ [periplasm] + p-Cresol [periplasm] <-> H+ [cytosol] + p-Cresol [cytosol]. p-cresol transport via proton symport, periplasmatic, no gene assigned.
- Protoheme [extracellular space] <-> Protoheme [periplasm]. Protoheme diffusion extracellular to periplasm, no gene assigned.
- ATP [cytosol] + H2O [cytosol] + Protoheme [periplasm] -> ADP [cytosol] + H+ [cytosol] + Protoheme [cytosol] + phosphate [cytosol]. Heme transport via ABC system, periplasmatic, no gene assigned.
- L-phenylalanine [extracellular space] <-> L-phenylalanine [periplasm]. L-phenylalanine diffusion extracellular to periplasm, no gene assigned.
- H+ [periplasm] + L-phenylalanine [periplasm] -> H+ [cytosol] + L-phenylalanine [cytosol]. L-phenylalanine transport via proton symport, periplasmatic, no gene assigned.
- L-phenylalanine [periplasm] <-> L-phenylalanine [cytosol]. Transport of L-Phenylalanine  via Diffusion, periplasmatic, no gene assigned.
- Pimelate [extracellular space] <-> Pimelate [periplasm]. Pimelate diffusion extracellular to periplasm, no gene assigned.
- Pimelate [periplasm] <-> Pimelate [cytosol]. pimelate transport via diffusion, reversible, periplasmatic, no gene assigned.
- ATP [cytosol] + H2O [cytosol] + phosphate [periplasm] -> ADP [cytosol] + H+ [cytosol] + 2 phosphate [cytosol]. phosphate transport via ABC system, periplasmatic, no gene assigned.
- H+ [periplasm] + phosphate [periplasm] -> H+ [cytosol] + phosphate [cytosol]. PIt6b irreversible, periplasmatic, no gene assigned.
- 3 Sodium [periplasm] + phosphate [periplasm] -> 3 Sodium [cytosol] + phosphate [cytosol]. PIt7ir, periplasmatic, no gene assigned.
- phosphate [extracellular space] <-> phosphate [periplasm]. hydrogenphosphate diffusion extracellular to periplasm, no gene assigned.
- (R)-Pantothenate [extracellular space] <-> (R)-Pantothenate [periplasm]. (R)-Pantothenate diffusion extracellular to periplasm, no gene assigned.
- Sodium [periplasm] + (R)-Pantothenate [periplasm] -> Sodium [cytosol] + (R)-Pantothenate [cytosol]. Pantothenate sodium symporter, periplasmatic, no gene assigned.
- H+ [cytosol] + Propionate [cytosol] <-> H+ [periplasm] + Propionate [periplasm]. Propionate transport via proton symport reversible, periplasmatic, no gene assigned.
- Propionate [extracellular space] <-> Propionate [periplasm]. propionate diffusion extracellular to periplasm, no gene assigned.
- Diphosphate [cytosol] -> Diphosphate [periplasm]. Diphosphate exporter, periplasmatic, no gene assigned.
- Diphosphate [extracellular space] <-> Diphosphate [periplasm]. Diphosphate diffusion extracellular to periplasm, no gene assigned.
- Phenylpropanoate [extracellular space] <-> Phenylpropanoate [periplasm]. Phenylpropanoate diffusion extracellular to periplasm, no gene assigned.
- H+ [periplasm] + Phenylpropanoate [periplasm] <-> H+ [cytosol] + Phenylpropanoate [cytosol]. 3-phenylpropionate transport via proton symport, reversible, periplasmatic, no gene assigned.
- L-proline [extracellular space] <-> L-proline [periplasm]. L-proline diffusion extracellular to periplasm, no gene assigned.
- L-proline [periplasm] <-> L-proline [cytosol]. Transport of Proline via Pat4, periplasmatic, no gene assigned.
- ATP [cytosol] + H2O [cytosol] + L-proline [periplasm] -> ADP [cytosol] + H+ [cytosol] + phosphate [cytosol] + L-proline [cytosol]. L-proline transport via ABC system, periplasmatic, no gene assigned.
- H+ [periplasm] + L-proline [periplasm] -> H+ [cytosol] + L-proline [cytosol]. L proline transport in via proton symport, periplasmatic, no gene assigned.
- Sodium [periplasm] + L-proline [periplasm] -> Sodium [cytosol] + L-proline [cytosol]. Na+/Proline-L Symporter, periplasmatic, no gene assigned.
- Putrescine [extracellular space] <-> Putrescine [periplasm]. Putrescine diffusion extracellular to periplasm, no gene assigned.
- ATP [cytosol] + H2O [cytosol] + Putrescine [periplasm] -> ADP [cytosol] + H+ [cytosol] + phosphate [cytosol] + Putrescine [cytosol]. Putrescine-ABC transport, periplasmatic (EC 3.6.3.31), no gene assigned.
- H+ [periplasm] + Putrescine [periplasm] -> H+ [cytosol] + Putrescine [cytosol]. putrescine transport in via proton symport, periplasmatic, no gene assigned.
- Pyruvate [extracellular space] <-> Pyruvate [periplasm]. pyruvate diffusion extracellular to periplasm, no gene assigned.
- Riboflavin [extracellular space] <-> Riboflavin [periplasm]. Riboflavin diffusion extracellular to periplasm, no gene assigned.
- H+ [periplasm] + Riboflavin [periplasm] <-> H+ [cytosol] + Riboflavin [cytosol]. riboflavin transport in via proton symport reversible, periplasmatic, no gene assigned.
- D-ribose [extracellular space] <-> D-ribose [periplasm]. D-ribose diffusion extracellular to periplasm, no gene assigned.
- ATP [cytosol] + H2O [cytosol] + D-ribose [periplasm] -> ADP [cytosol] + H+ [cytosol] + phosphate [cytosol] + D-ribose [cytosol]. D-ribose transport via ABC system, periplasmatic (EC 3.6.3.17), no gene assigned.
- ATP [cytosol] + H2O [cytosol] + D-ribose [cytosol] -> ADP [cytosol] + H+ [cytosol] + phosphate [cytosol] + D-ribose [periplasm]. D-ribose transport out via ABC system, periplasmatic, no gene assigned.
- L-Rhamnose [extracellular space] <-> L-Rhamnose [periplasm]. L-Rhamnose diffusion extracellular to periplasm, no gene assigned.
- H+ [periplasm] + L-Rhamnose [periplasm] <-> H+ [cytosol] + L-Rhamnose [cytosol]. L-rhamnose transport via proton symport, periplasmatic, no gene assigned.
- Salicin [extracellular space] <-> Salicin [periplasm]. Salicin diffusion extracellular to periplasm, no gene assigned.
- Phosphoenolpyruvate [cytosol] + Salicin [periplasm] -> Pyruvate [cytosol] + Salicin 6-phosphate [cytosol]. salicin transport via PEP:Pyr PTS, periplasmatic, no gene assigned.
- D-glucitol [extracellular space] <-> D-glucitol [periplasm]. D-glucitol diffusion extracellular to periplasm, no gene assigned.
- Phosphoenolpyruvate [cytosol] + D-glucitol [periplasm] -> Pyruvate [cytosol] + D-Sorbitol 6-phosphate [cytosol]. D sorbitol transport via PEPPyr PTS, periplasmatic, no gene assigned.
- H+ [periplasm] + D-glucitol [periplasm] <-> H+ [cytosol] + D-glucitol [cytosol]. D sorbitol transport in via proton symport, periplasmatic, no gene assigned.
- selenite [extracellular space] <-> selenite [periplasm]. selenite diffusion extracellular to periplasm, no gene assigned.
- selenate [extracellular space] <-> selenate [periplasm]. selenate diffusion extracellular to periplasm, no gene assigned.
- D-serine [extracellular space] <-> D-serine [periplasm]. D-serine diffusion extracellular to periplasm, no gene assigned.
- H+ [periplasm] + D-serine [periplasm] <-> H+ [cytosol] + D-serine [cytosol]. d_Serine transport via proton symport, periplasmatic, no gene assigned.
- L-serine [extracellular space] <-> L-serine [periplasm]. L-serine diffusion extracellular to periplasm, no gene assigned.
- H+ [periplasm] + L-serine [periplasm] -> H+ [cytosol] + L-serine [cytosol]. Major Facilitator (Mfs) Tcdb:2.A.18.8.1, periplasmatic, no gene assigned.
- L-serine [periplasm] <-> L-serine [cytosol]. Major Facilitator (Mfs) Tcdb:2.A.1.44.1, periplasmatic, no gene assigned.
- Siroheme [extracellular space] <-> Siroheme [periplasm]. Siroheme diffusion extracellular to periplasm, no gene assigned.
- ATP [cytosol] + H2O [cytosol] + Siroheme [periplasm] -> ADP [cytosol] + H+ [cytosol] + phosphate [cytosol] + Siroheme [cytosol]. Siroheme transport via ABC system, periplasmatic, no gene assigned.
- sulfate [extracellular space] <-> sulfate [periplasm]. sulfate diffusion extracellular to periplasm, no gene assigned.
- ATP [cytosol] + H2O [cytosol] + sulfate [periplasm] -> ADP [cytosol] + H+ [cytosol] + phosphate [cytosol] + sulfate [cytosol]. sulfate transport via ABC system, periplasmatic (EC 3.6.3.25), no gene assigned.
- Spermidine [extracellular space] <-> Spermidine [periplasm]. Spermidine diffusion extracellular to periplasm, no gene assigned.
- ATP [cytosol] + H2O [cytosol] + Spermidine [periplasm] -> ADP [cytosol] + H+ [cytosol] + phosphate [cytosol] + Spermidine [cytosol]. spermidine transport via ABC system, periplasmatic (EC 3.6.3.31), no gene assigned.
- o-Succinylbenzoate [extracellular space] <-> o-Succinylbenzoate [periplasm]. o-Succinylbenzoate diffusion extracellular to periplasm, no gene assigned.
- o-Succinylbenzoate [periplasm] <-> o-Succinylbenzoate [cytosol]. Transport of O-Succinylbenzoate, hypothetical reaction, periplasmatic, no gene assigned.
- Sucrose [extracellular space] <-> Sucrose [periplasm]. Sucrose diffusion extracellular to periplasm, no gene assigned.
- Phosphoenolpyruvate [cytosol] + Sucrose [periplasm] -> Pyruvate [cytosol] + Sucrose 6-phosphate [cytosol]. sucrose transport via PEP:Pyr PTS, periplasmatic, no gene assigned.
- Taurine [extracellular space] <-> Taurine [periplasm]. Taurine diffusion extracellular to periplasm, no gene assigned.
- taurocholate [extracellular space] <-> taurocholate [periplasm]. Taurocholate diffusion extracellular to periplasm, no gene assigned.
- taurochenodeoxycholate [extracellular space] <-> taurochenodeoxycholate [periplasm]. taurochenodeoxycholate diffusion extracellular to periplasm, no gene assigned.
- Taurodeoxycholic acid [extracellular space] <-> Taurodeoxycholic acid [periplasm]. Taurodeoxycholic acid diffusion extracellular to periplasm, no gene assigned.
- Thiamin [extracellular space] <-> Thiamin [periplasm]. Thiamin diffusion extracellular to periplasm, no gene assigned.
- ATP [cytosol] + H2O [cytosol] + Thiamin [periplasm] -> ADP [cytosol] + H+ [cytosol] + phosphate [cytosol] + Thiamin [cytosol]. thiamine transport via ABC system, periplasmatic, no gene assigned.
- Thymidine [extracellular space] <-> Thymidine [periplasm]. Thymidine diffusion extracellular to periplasm, no gene assigned.
- H+ [periplasm] + Thymidine [periplasm] <-> H+ [cytosol] + Thymidine [cytosol]. Thymidine Transport in via Proton Symport Reversible, periplasmatic, no gene assigned.
- Trimethylamine N-oxide [extracellular space] <-> Trimethylamine N-oxide [periplasm]. Trimethylamine N-oxide diffusion extracellular to periplasm, no gene assigned.
- trimethylamine [extracellular space] <-> trimethylamine [periplasm]. trimethylamine diffusion extracellular to periplasm, no gene assigned.
- Trehalose [extracellular space] <-> Trehalose [periplasm]. Trehalose diffusion extracellular to periplasm, no gene assigned.
- Phosphoenolpyruvate [cytosol] + Trehalose [periplasm] -> Pyruvate [cytosol] + alpha,alpha-Trehalose 6-phosphate [cytosol]. trehalose transport via PEP:Pyr PTS, periplasmatic (EC 2.7.1.69), no gene assigned.
- L-tryptophan [extracellular space] <-> L-tryptophan [periplasm]. L-tryptophan diffusion extracellular to periplasm, no gene assigned.
- H+ [periplasm] + L-tryptophan [periplasm] <-> H+ [cytosol] + L-tryptophan [cytosol]. L-tryptophan reversible transport via proton symport, periplasmatic, no gene assigned.
- thiosulfate(2-) [extracellular space] <-> thiosulfate(2-) [periplasm]. thiosulfate(2-) diffusion extracellular to periplasm, no gene assigned.
- ATP [cytosol] + H2O [cytosol] + thiosulfate(2-) [periplasm] -> ADP [cytosol] + H+ [cytosol] + phosphate [cytosol] + thiosulfate(2-) [cytosol]. thiosulfate transport via ABC system, periplasmatic (EC 3.6.3.25), no gene assigned.
- tetradecanoate (n-C14:0) [extracellular space] <-> tetradecanoate (n-C14:0) [periplasm]. tetradecanoate (n-C14:0) diffusion extracellular to periplasm, no gene assigned.
- H+ [periplasm] + tetradecanoate (n-C14:0) [periplasm] -> H+ [cytosol] + tetradecanoate (n-C14:0) [cytosol]. Tetradecanoate transport via proton symport, periplasmatic, no gene assigned.
- L-tyrosine [extracellular space] <-> L-tyrosine [periplasm]. L-tyrosine diffusion extracellular to periplasm, no gene assigned.
- H+ [periplasm] + L-tyrosine [periplasm] <-> H+ [cytosol] + L-tyrosine [cytosol]. L-tyrosine reversible transport via proton symport, periplasmatic, no gene assigned.
- uracil [extracellular space] <-> uracil [periplasm]. uracil diffusion extracellular to periplasm, no gene assigned.
- H+ [periplasm] + uracil [periplasm] -> H+ [cytosol] + uracil [cytosol]. uracil transport in via proton symport, periplasmatic, no gene assigned.
- Uridine [extracellular space] <-> Uridine [periplasm]. Uridine diffusion extracellular to periplasm, no gene assigned.
- H+ [periplasm] + Uridine [periplasm] <-> H+ [cytosol] + Uridine [cytosol]. Uridine Transport in via Proton Symport Reversible, periplasmatic, no gene assigned.
- L-valine [extracellular space] <-> L-valine [periplasm]. L-valine diffusion extracellular to periplasm, no gene assigned.
- ATP [cytosol] + H2O [cytosol] + L-valine [periplasm] -> ADP [cytosol] + H+ [cytosol] + phosphate [cytosol] + L-valine [cytosol]. L-valine transport via ABC system, periplasmatic, no gene assigned.
- H+ [periplasm] + L-valine [periplasm] <-> H+ [cytosol] + L-valine [cytosol]. L-valine reversible transport via proton symport, periplasmatic, no gene assigned.
- Xanthine [extracellular space] <-> Xanthine [periplasm]. Xanthine diffusion extracellular to periplasm, no gene assigned.
- H+ [periplasm] + Xanthine [periplasm] -> H+ [cytosol] + Xanthine [cytosol]. xanthine transport in via proton symport, periplasmatic, no gene assigned.
- xanthosine [extracellular space] <-> xanthosine [periplasm]. xanthosine diffusion extracellular to periplasm, no gene assigned.
- H+ [periplasm] + xanthosine [periplasm] <-> H+ [cytosol] + xanthosine [cytosol]. Xanthosine transport via proton symport (periplasm), periplasmatic, no gene assigned.
- aldehydo-D-xylose [extracellular space] <-> aldehydo-D-xylose [periplasm]. aldehydo-D-xylose diffusion extracellular to periplasm, no gene assigned.
- ATP [cytosol] + H2O [cytosol] + aldehydo-D-xylose [periplasm] -> ADP [cytosol] + H+ [cytosol] + phosphate [cytosol] + aldehydo-D-xylose [cytosol]. D-xylose transport via ABC system, periplasmatic, no gene assigned.
- aldehydo-D-xylose [periplasm] <-> aldehydo-D-xylose [cytosol]. D-Xylose Reversible Transport, periplasmatic, no gene assigned.
- Zinc [extracellular space] <-> Zinc [periplasm]. Zinc diffusion extracellular to periplasm, no gene assigned.
- ATP [cytosol] + H2O [cytosol] + Zinc [periplasm] -> ADP [cytosol] + H+ [cytosol] + phosphate [cytosol] + Zinc [cytosol]. zinc transport via ABC system, periplasmatic (EC 3.6.3.5), no gene assigned.